One subsystem of Nostoc-punctiforme (paromita98/RECONSTRUCTION-OF-GENOME-SCALE-METABOLIC-MODEL), a genome-scale metabolic model of Nostoc punctiforme: 4 reactions and 1 gene.

1. 3-hydroxy-3-(4-methylpent-3-en-1-yl)glutaryl-CoA acetate-lyase (7-methyl-3-oxooct-6-enoyl-CoA-forming), EC 4.1.3.4
   3-Hydroxy-3-(4-methylpent-3-en-1-yl)glutaryl-CoA <=> Acetate + 7-Methyl-3-oxo-6-octenoyl-CoA  (cytosol)

2. Acetate:CoA ligase (AMP-forming), EC 6.2.1.1
   ATP + CoA + Acetate => PPi + H+ + AMP + Acetyl-CoA  (cytosol)
   Genes: NC_010628_1_7747440_7745488

3. ATP:acetate adenylyltransferase, EC 6.2.1.1
   ATP + Acetate => PPi + Acetyl adenylate  (cytosol)
   Genes: NC_010628_1_7747440_7745488

4. acetyl adenylate:CoA acetyltransferase, EC 6.2.1.1
   CoA + Acetyl adenylate => H+ + AMP + Acetyl-CoA  (cytosol)
   Genes: NC_010628_1_7747440_7745488

Subsystem: cis-genanyl-CoA degradation